Glycerophospholipid metabolism - Burkholderia thailandensis USAMRU Malaysia #20
KEGG pathway bthm00564
Organism: Burkholderia thailandensis USAMRU Malaysia #20 (Prokaryotes > Bacteria > Betaproteobacteria > Burkholderia)
Projected from a reference pathway through KEGG orthologs, so not all of it need apply to this organism.
Only part of this genome's gene assignments is listed here.
Class: Metabolism > Lipid metabolism

Phosphatidylcholine (PC) biosynthesis, PE => PC (module M00091, complete in this genome)
1) Phosphatidylethanolamine => Phosphatidyl-N-methylethanolamine. S-Adenosyl-L-methionine + Phosphatidylethanolamine <=> S-Adenosyl-L-homocysteine + Phosphatidyl-N-methylethanolamine (R02056, EC 2.1.1.17). Catalysed by phosphatidylethanolamine/phosphatidyl-N-methylethanolamine N-methyltransferase: BTRA_1533.
2) Phosphatidyl-N-methylethanolamine => Phosphatidyl-N-dimethylethanolamine. S-Adenosyl-L-methionine + Phosphatidyl-N-methylethanolamine <=> S-Adenosyl-L-homocysteine + Phosphatidyl-N-dimethylethanolamine (R03424, EC 2.1.1.71). Catalysed by phosphatidylethanolamine/phosphatidyl-N-methylethanolamine N-methyltransferase: BTRA_1533.
3) Phosphatidyl-N-dimethylethanolamine => Phosphatidylcholine. S-Adenosyl-L-methionine + Phosphatidyl-N-dimethylethanolamine <=> S-Adenosyl-L-homocysteine + Phosphatidylcholine (R01320, EC 2.1.1.71). Catalysed by phosphatidylethanolamine/phosphatidyl-N-methylethanolamine N-methyltransferase: BTRA_1533.

Phosphatidylethanolamine (PE) biosynthesis, PA => PS => PE (module M00093, complete in this genome)
1) Phosphatidate => CDP-diacylglycerol. CTP + Phosphatidate <=> Diphosphate + CDP-diacylglycerol (R01799, EC 2.7.7.41). Catalysed by phosphatidate cytidylyltransferase: BTRA_1997.
2) CDP-diacylglycerol => Phosphatidylserine. CDP-diacylglycerol + L-Serine <=> CMP + Phosphatidylserine (R01800, EC 2.7.8.8). Catalysed by CDP-diacylglycerol---serine O-phosphatidyltransferase: pssA (BTRA_2954).
3) Phosphatidylserine => Phosphatidylethanolamine. Phosphatidylserine <=> Phosphatidylethanolamine + CO2 (R02055, EC 4.1.1.65). Catalysed by phosphatidylserine decarboxylase: BTRA_2955.

Further reactions
* 1,2-Diacyl-sn-glycerol => Phosphatidate. ATP + 1,2-Diacyl-sn-glycerol <=> ADP + Phosphatidate (R02240, EC 2.7.1.107). Catalysed by diacylglycerol kinase (ATP): BTRA_2965.
* Phosphatidylcholine => Choline phosphate + 1,2-Diacyl-sn-glycerol. Phosphatidylcholine + H2O <=> 1,2-Diacyl-sn-glycerol + Choline phosphate (R01312, EC 3.1.4.3). Catalysed by phospholipase C: BTRA_1679, BTRA_262, BTRA_4043, BTRA_4523, BTRA_5133.
* sn-Glycero-3-phosphocholine => sn-Glycerol 3-phosphate + Choline. sn-Glycero-3-phosphocholine + H2O <=> Choline + sn-Glycerol 3-phosphate (R01030, EC 3.1.4.46). Catalysed by glycerophosphoryl diester phosphodiesterase: BTRA_1325, ugpQ (BTRA_868).
* sn-Glycerol 3-phosphate <=> Glycerone phosphate. sn-Glycerol 3-phosphate + NAD+ <=> Glycerone phosphate + NADH + H+ (R00842, EC 1.1.1.94). Catalysed by glycerol-3-phosphate dehydrogenase (NAD(P)+): BTRA_160.
* 1-Acyl-sn-glycerol 3-phosphate => Phosphatidate. Phosphatidate + CoA <=> 1-Acyl-sn-glycerol 3-phosphate + Acyl-CoA (R02241, EC 2.3.1.51). Catalysed by 1-acyl-sn-glycerol-3-phosphate acyltransferase: BTRA_1349, BTRA_3461.
* sn-Glycerol 3-phosphate <=> Glycerone phosphate. sn-Glycerol 3-phosphate + NADP+ <=> Glycerone phosphate + NADPH + H+ (R00844, EC 1.1.1.94). Catalysed by glycerol-3-phosphate dehydrogenase (NAD(P)+): BTRA_160.
* sn-Glycerol 3-phosphate <=> Glycerone phosphate. sn-Glycerol 3-phosphate + FAD <=> Glycerone phosphate + FADH2 (R00848, EC 1.1.5.3). Catalysed by glycerol-3-phosphate dehydrogenase: BTRA_3444.
* sn-Glycerol 3-phosphate => 1-Acyl-sn-glycerol 3-phosphate. Acyl phosphate + sn-Glycerol 3-phosphate <=> 1-Acyl-sn-glycerol 3-phosphate + Orthophosphate (R12241, EC 2.3.1.275). Catalysed by acyl phosphate:glycerol-3-phosphate acyltransferase: plsY (BTRA_3287).
* Phosphatidylethanolamine => Ethanolamine phosphate + 1,2-Diacyl-sn-glycerol. Phosphatidylethanolamine + H2O <=> 1,2-Diacyl-sn-glycerol + Ethanolamine phosphate (R02052, EC 3.1.4.3). Catalysed by phospholipase C: BTRA_1679, BTRA_262, BTRA_4043, BTRA_4523, BTRA_5133.
* Ethanolamine <=> Acetaldehyde. Ethanolamine <=> Acetaldehyde + Ammonia (R00749, EC 4.3.1.7). Catalysed by ethanolamine ammonia-lyase large subunit: BTRA_601; ethanolamine ammonia-lyase small subunit: BTRA_602.
* sn-Glycero-3-phosphoethanolamine => Ethanolamine + sn-Glycerol 3-phosphate. sn-Glycero-3-phosphoethanolamine + H2O <=> Ethanolamine + sn-Glycerol 3-phosphate (R01470, EC 3.1.4.46). Catalysed by glycerophosphoryl diester phosphodiesterase: BTRA_1325, ugpQ.
* CDP-diacylglycerol => Phosphatidylglycerophosphate. CDP-diacylglycerol + sn-Glycerol 3-phosphate <=> CMP + Phosphatidylglycerophosphate (R01801, EC 2.7.8.5). Catalysed by CDP-diacylglycerol---glycerol-3-phosphate 3-phosphatidyltransferase: pgsA (BTRA_1657).
* Phosphatidylglycerophosphate => Phosphatidylglycerol. Phosphatidylglycerophosphate + H2O <=> Phosphatidylglycerol + Orthophosphate (R02029, EC 3.1.3.27). Catalysed by phosphatidylglycerophosphatase A: BTRA_1089.
* Phosphatidylglycerol => 1,2-Diacyl-sn-glycerol + 1,2-Diacyl-sn-glycerol. Phosphatidylglycerol + H2O <=> 1,2-Diacyl-sn-glycerol + sn-Glycerol 3-phosphate (R02027, EC 3.1.4.3). Catalysed by phospholipase C: BTRA_1679, BTRA_262, BTRA_4043, BTRA_4523, BTRA_5133.
* Phosphatidylglycerol => Cardiolipin. 2 Phosphatidylglycerol <=> Cardiolipin + Glycerol (R07390, EC 2.7.8.-). Catalysed by cardiolipin synthase A/B: BTRA_15, cls (BTRA_1977).
* Phosphatidylglycerol => Cardiolipin. Phosphatidylglycerol + Phosphatidylethanolamine <=> Cardiolipin + Ethanolamine (R11062, EC 2.7.8.-). Catalysed by cardiolipin synthase C: BTRA_5543.

Modules complete in this genome
* Phosphatidylcholine (PC) biosynthesis, PE => PC (M00091)
* Phosphatidylethanolamine (PE) biosynthesis, PA => PS => PE (M00093)
